One subsystem of The Consensus Genome-Scale Metabolic Model of Yeast (hongzhonglu/digital_cell_course), a genome-scale metabolic model of Saccharomyces cerevisiae S288C: 27 reactions and 21 genes.

1. aspartate kinase, EC 2.7.2.4
   ATP + L-aspartate => 4-phospho-L-aspartate + ADP  (cytoplasm)
   Genes: HOM3
   Evidence: PMID 9315655
   KEGG R00480; MetaNetX MNXR96085

2. aspartate-semialdehyde dehydrogenase, EC 1.2.1.11
   4-phospho-L-aspartate + H+ + NADPH => L-aspartate 4-semialdehyde + NADP(+) + phosphate  (cytoplasm)
   Genes: HOM2
   Evidence: PMID 2570346
   KEGG R02291; MetaNetX MNXR96039

3. homoserine dehydrogenase (NADH), EC 1.1.1.3
   H+ + L-aspartate 4-semialdehyde + NADH => L-homoserine + NAD  (cytoplasm)
   Genes: HOM6
   Evidence: PMID 8500624, 11341914
   KEGG R01775; MetaNetX MNXR100734

4. homoserine kinase, EC 2.7.1.39
   ATP + L-homoserine => ADP + H+ + O-phospho-L-homoserine  (cytoplasm)
   Genes: THR1
   Evidence: PMID 8973190
   KEGG R01771; MetaNetX MNXR100737

5. threonine synthase, EC 4.2.3.1
   H2O + O-phospho-L-homoserine => L-threonine + phosphate  (cytoplasm)
   Genes: THR4
   Evidence: PMID 8082795
   KEGG R01466; MetaNetX MNXR104846

6. L-threonine deaminase, EC 4.3.1.17, 4.3.1.19
   L-threonine => 2-oxobutanoate + ammonium  (cytoplasm)
   Genes: CHA1
   Evidence: PMID 1628804
   KEGG R00996; MetaNetX MNXR104714

7. threonine aldolase, EC 4.1.2.48
   L-threonine => acetaldehyde + L-glycine  (cytoplasm)
   Genes: GLY1
   Evidence: PMID 9151955
   KEGG R00751; MetaNetX MNXR104833

8. glycine hydroxymethyltransferase, EC 2.1.2.1
   L-serine + THF <=> 5,10-methylenetetrahydrofolate + H2O + L-glycine  (cytoplasm)
   Genes: SHM2
   Evidence: PMID 8852837
   KEGG R00945; MetaNetX MNXR100142
   Note: alternative MetaNetX ID MNXR124474 (PR #220)

9. homoserine dehydrogenase (NADP), EC 1.1.1.3
   H+ + L-aspartate 4-semialdehyde + NADPH => L-homoserine + NADP(+)  (cytoplasm)
   Genes: HOM6
   Evidence: PMID 8500624
   KEGG R01775; MetaNetX MNXR100734

10. L-allo-threonine dehydrogenase, EC 1.1.1.381
   L-allothreonine + NADP(+) <=> H+ + L-2-amino-3-oxobutanoate + NADPH  (cytoplasm)
   Genes: ORA1
   Evidence: PMID 12535615
   KEGG R10851; MetaNetX MNXR96121

11. glycine C-acetyltransferase
   CoA + L-2-amino-3-oxobutanoate => acetyl-CoA + L-glycine  (cytoplasm)
   Evidence: PMID 3086094
   KEGG R00371; MetaNetX MNXR100313

12. L-2-amino-3-oxobutanoate decarboxylation (spontaneous)
   H+ + L-2-amino-3-oxobutanoate => aminoacetone + CO2  (cytoplasm)
   KEGG R03758; MetaNetX MNXR95851

13. Aminoacetone:oxygen oxidoreductase(deaminating)(flavin-containing)
   aminoacetone + H2O + oxygen => ammonium + hydrogen peroxide + methylglyoxal  (cytoplasm)
   Evidence: PMID 3086094
   KEGG R02529; MetaNetX MNXR95149

14. L-serine dehydrogenase, EC 1.1.1.381
   L-serine + NADP(+) => H+ + L-alpha-formylglycine + NADPH  (cytoplasm)
   Genes: ORA1
   Evidence: PMID 12535615
   KEGG R06126; MetaNetX MNXR101242

15. glycine hydroxymethyltransferase, EC 2.1.2.1
   L-serine + THF <=> 5,10-methylenetetrahydrofolate + H2O + L-glycine  (mitochondrion)
   Genes: SHM1
   Evidence: PMID 22672422, 8852837
   KEGG R00945; MetaNetX MNXR100142
   Note: alternative MetaNetX ID MNXR124474 (PR #220)

16. glycine cleavage system, EC 1.4.4.2, 1.8.1.4, 2.1.2.10
   L-glycine + NAD + THF => 5,10-methylenetetrahydrofolate + ammonium + CO2 + NADH  (mitochondrion)
   Genes: GCV3 and GCV1 and LPD1 and GCV2

17. L-allo-threonine aldolase, EC 4.1.2.48
   L-allothreonine => acetaldehyde + L-glycine  (cytoplasm)
   Genes: GLY1
   Evidence: PMID 9151955
   KEGG R06171; MetaNetX MNXR104834

18. L-threonine deaminase, EC 4.3.1.19
   L-threonine => 2-oxobutanoate + ammonium  (mitochondrion)
   Genes: ILV1
   Evidence: PMID 3289762
   KEGG R00996; MetaNetX MNXR104714

19. phosphoglycerate dehydrogenase, EC 1.1.1.399, 1.1.1.95
   3-phosphonato-D-glycerate(3-) + NAD => 3-phospho-hydroxypyruvate + H+ + NADH  (cytoplasm)
   Genes: SER3 or SER33
   Evidence: PMID 12525494
   KEGG R01513; MetaNetX MNXR102527

20. phosphoserine transaminase, EC 2.6.1.52
   3-phospho-hydroxypyruvate + L-glutamate => 2-oxoglutarate + 3-phospho-serine  (cytoplasm)
   Genes: SER1
   Evidence: PMID 8017107
   KEGG R04173; MetaNetX MNXR103225

21. phosphoglycerate dehydrogenase, EC 1.1.1.95
   NAD + 2-hydroxyglutarate <=> 2-oxoglutarate + H+ + NADH  (cytoplasm)
   Genes: SER33 or SER3
   KEGG R08198; MetaNetX MNXR111769
   Note: metabolites observed in metabolomics data (PR #156)

22. phosphoserine phosphatase (L-serine), EC 3.1.3.3
   3-phospho-serine + H2O => L-serine + phosphate  (cytoplasm)
   Genes: SER2
   Evidence: PMID 1326413
   KEGG R00582; MetaNetX MNXR103260

23. cystathionine beta-synthase, EC 4.2.1.22
   L-homocysteine + L-serine => H2O + L-cystathionine  (cytoplasm)
   Genes: CYS4
   Evidence: PMID 10766767
   KEGG R01290; MetaNetX MNXR97019

24. L-serine deaminase, EC 4.3.1.17, 4.3.1.19
   L-serine => ammonium + pyruvate  (cytoplasm)
   Genes: CHA1
   Evidence: PMID 2194168
   KEGG R00220; MetaNetX MNXR104339

25. acid phosphatase / phosphotransferase, EC 3.1.3.-
   H2O + O-phospho-L-threonine => L-threonine + phosphate  (cytoplasm)
   MetaNetX MNXR103332
   Note: added after the Biolog update (PR #149); rhea:30579;O-phospho-L-threonine_P Source

26. D-O-Phosphoserine phosphohydrolase, EC 3.1.3.3
   H2O + O-phosphonatooxy-D-serine(2-) <=> phosphate + D-Serine  (cytoplasm)
   KEGG R02853; MetaNetX MNXR103265
   Note: added after the Biolog update (PR #149); rhea:24873;O-phosphonatooxy-D-serine(2-)_P Source

27. D-serine ammonia-lyase, EC 4.3.1.18
   D-Serine => ammonium + pyruvate  (cytoplasm)
   Genes: DSD1
   KEGG R00221; MetaNetX MNXR104338
   Note: added after new annotation (PR #142) | rxnDirection curated (PR #227)

Genes: HOM3, HOM2, CYS4, GCV3, GCV1, LPD1, GCV2, SHM2, SHM1, HOM6, THR1, GLY1, ORA1, CHA1, ILV1, SER3, SER33, SER2, SER1, THR4, DSD1

Subsystem: Glycine, serine and threonine metabolism